One subsystem of 1689.18 (emmamglass/PATHGENN), a genome-scale metabolic model of Bifidobacterium dentium: 9 reactions and 9 genes.
The model file names no subsystems; reactions are grouped by the subsystem or pathway that their identifiers have in BiGG, VMH, KEGG or MetaCyc, so a group may be only a fragment of its pathway.
The model names genes by KEGG entries, such as lia:JL58_08515. These are probably homologs, not this organism's own genes.

- Bactoprenyl diphosphate + H2O => Undecaprenylphosphate + Phosphate + 2 H+ in the cytosol. Undecaprenyl-diphosphate phosphohydrolase (EC 3.6.1.27), encoded by lia:JL58_08515 or bde:BDP_1149 or asla:NCTC11923_00746.
- UDPMurAc(oyl-L-Ala-D-gamma-Glu-L-Lys-D-Ala-D-Ala) + Undecaprenylphosphate <=> MurAc(oyl-L-Ala-D-gamma-Glu-L-Lys-D-Ala-D-Ala)-diphospho- undecaprenol + UMP in the cytosol. Udpmurac(Oyl-L-Ala-D-Gamma-Glu-L-Lys-D-Ala-D-Ala):Undecaprenyl-Phosphate Phospho-N-Acetylmuramoyl-Pentapeptide-Transferase (EC 2.7.8.13), encoded by bdn:BBDE_1466.
- Undecaprenylphosphate + UDP-N-acetylmuramoyl-L-alanyl-D-glutamyl-6-carboxy-L-lysyl-D-alanyl- D-alanine <=> UMP + Undecaprenyl-diphospho-N-acetylmuramoyl-L-alanyl-D-glutamyl-meso-2-6-diaminopimeloyl-D-alanyl-D-alanine in the cytosol. Udp-N-Acetylmuramoyl-L-Alanyl-Gamma-D-Glutamyl-Meso-2,6-Diaminopimeloyl-D-Alanyl-D-Alanine:Undecaprenyl-Phosphate Phospho-N-Acetylmuramoyl-Pentapeptide-Transferase (EC 2.7.8.13), encoded by bdn:BBDE_1466.
- Undecaprenyl-diphospho-N-acetylmuramoyl-L-alanyl-D-glutamyl-meso-2-6-diaminopimeloyl-D-alanyl-D-alanine + UDP-N-acetylglucosamine <=> Undecaprenyl-diphospho-N-acetylmuramoyl--N-acetylglucosamine-L-ala-D-glu-meso-2-6-diaminopimeloyl-D-ala-D-ala + UDP in the cytosol. Udp-N-Acetyl-D-Glucosamine:Undecaprenyl-Diphospho-N-Acetylmuramoyl-L-Alanyl-Gamma-D-Glutamyl-Meso-2,6-Diaminopimeloyl-D-Alanyl-D-Alanine 4-Beta-N-Acetylglucosaminlytransferase (EC 2.4.1.227), encoded by bdn:BBDE_1463 or lxy:O159_16300.
- MurAc(oyl-L-Ala-D-gamma-Glu-L-Lys-D-Ala-D-Ala)-diphospho- undecaprenol + UDP-N-acetylglucosamine <=> Undecaprenyl-diphospho-N-acetylmuramoyl-(N-acetylglucosamine)-L-alanyl-gamma-D-glutamyl-L-lysyl-D-alanyl-D-alanine + UDP in the cytosol. Udp-N-Acetyl-D-Glucosamine:N-Acetyl-Alpha-D-Muramyl(Oyl-L-Ala-Gamma-D-Glu-L-Lys-D-Ala-D-Ala)-Diphosphoundecaprenol 4-Beta-N-Acetylglucosaminlytransferase (EC 2.4.1.227), encoded by bdn:BBDE_1463 or lxy:O159_16300.
- L-Lysine + UDP-N-acetylmuramoyl-L-alanyl-D-glutamate + ATP => UDP-N-acetylmuramoyl-L-alanyl-D-glutamyl-L-lysine + ADP + Phosphate + H+ in the cytosol. Udp-N-Acetylmuramoyl-L-Alanyl-D-Glutamate:L-Lysine Gamma-Ligase (Adp-Forming) (EC 6.3.2.7), encoded by bde:BDP_1522.
- UDP-N-acetylmuramoyl-L-alanyl-D-glutamyl-L-lysine + ATP + Ala-Ala <=> UDP-N-acetylmuramoyl-L-alanyl-D-glutamyl-L-lysyl-D-alanyl-D-alanine + ADP + Phosphate + H+ in the cytosol. Udp-N-Acetylmuramoyl-L-Alanyl-D-Glutamyl-L-Lysine:Alanyl-D-Alanine Ligase (Adp-Forming) (EC 6.3.2.10), encoded by bde:BDP_1546 or thu:AC731_011185.
- ATP + L-Lysine + UDP-N-acetylmuramoyl-L-alanyl-D-glutamate => UDP-N-acetylmuramoyl-L-alanyl-gamma-D-glutamyl-L-lysine + ADP + Phosphate + H+ in the cytosol. UDP-N-acetylmuramoyl-L-alanyl-D-glutamate:L-lysine ligase (EC 6.3.2.7), no gene assigned.
- ATP + Ala-Ala + UDP-N-acetylmuramoyl-L-alanyl-gamma-D-glutamyl-L-lysine => UDPMurAc(oyl-L-Ala-D-gamma-Glu-L-Lys-D-Ala-D-Ala) + ADP + Phosphate + H+ in the cytosol. UDP-N-acetylmuramoyl-L-alanyl-D-glutamyl-L-lysine:alanyl-D-alanine (EC 6.3.2.10), no gene assigned.

Subsystem: Peptidoglycan biosynthesis